Path2Models BMID000000140656: beta-Alanine metabolism
Organism: Clostridium difficile (strain 630)
9 reactions and 12 genes.
The model assigns no subsystems; reactions are grouped by the KEGG pathway of their KEGG reaction, so a group may be only a fragment of its pathway. Arrows are two-way because the pipeline did not curate directions.

1. 4-aminobutanal:NAD+ 1-oxidoreductase (MNXR337_i), EC 1.2.1.-, 1.2.1.19, 1.2.1.3
   H2O + 4-ammoniobutanal + NAD(+) <=> 2 H(+) + NADH(2-) + 4-aminobutanoate  (intracellular)
   Genes: CD630_22060

2. 3-aminopropanal:NAD+ oxidoreductase (MNXR938_i), EC 1.2.1.-, 1.2.1.19, 1.2.1.3, 1.2.1.5, 1.2.1.8
   H2O + 3-ammoniopropanal + NAD(+) <=> 2 H(+) + NADH(2-) + beta-alanine zwitterion  (intracellular)
   Genes: CD630_22060

3. beta-alanine:2-oxoglutarate aminotransferase (MNXR32735_i), EC 2.6.1.19, 2.6.1.55
   3-oxopropanoate + L-glutamate <=> beta-alanine zwitterion + 2-oxoglutarate  (intracellular)
   Genes: CD630_21580 or MetaCyc_GJFE_2367_MONOMER

4. (R)-Pantoate:beta-alanine ligase (AMP-forming) (MNXR4088_i), EC 6.3.2.1
   H(+) + diphosphate(3-) + AMP + (R)-pantothenate <=> beta-alanine zwitterion + ATP + (R)-pantoate  (intracellular)
   Genes: CD630_15120 or MetaCyc_GJFE_1684_MONOMER

5. L-Alanine:3-oxopropanoate aminotransferase (MNXR738_i), EC 2.6.1.18
   3-oxopropanoate + L-alanine zwitterion <=> beta-alanine zwitterion + pyruvate  (intracellular)
   Genes: CD630_21580

6. N-Carbamoyl-beta-alanine amidohydrolase (MNXR5290_i), EC 3.5.1.6
   2 H(+) + H2O + N-carbamoyl-beta-alaninate <=> CO(2) + beta-alanine zwitterion + NH4(+)  (intracellular)
   Genes: MetaCyc_GJFE_611_MONOMER

7. S-adenosylmethioninamine:spermidine 3-aminopropyltransferase (MNXR4895_i), EC 2.5.1.16, 2.5.1.22
   H(+) + 5'-S-methyl-5'-thioadenosine + spermine(4+) <=> spermidine(3+) + S-adenosylmethioninaminium  (intracellular)
   Genes: CD630_08900

8. 5,6-Dihydrouracil:NADP+ oxidoreductase (MNXR1810_i), EC 1.3.1.1, 1.3.1.2
   H(+) + uracil + NADPH <=> NADP(+) + 5,6-dihydrouracil  (intracellular)
   Genes: MetaCyc_GJFE_3420_MONOMER

9. 5,6-Dihydrouracil amidohydrolase (MNXR1580_i), EC 3.5.2.2
   H2O + 5,6-dihydrouracil <=> H(+) + N-carbamoyl-beta-alaninate  (intracellular)
   Genes: CD630_20830 or CD630_31780 or MetaCyc_GJFE_2291_MONOMER or MetaCyc_GJFE_3419_MONOMER

Genes: CD630_20830, CD630_31780, MetaCyc_GJFE_2291_MONOMER, MetaCyc_GJFE_3419_MONOMER, CD630_22060, CD630_08900, CD630_21580, MetaCyc_GJFE_2367_MONOMER, CD630_15120, MetaCyc_GJFE_1684_MONOMER, MetaCyc_GJFE_611_MONOMER, MetaCyc_GJFE_3420_MONOMER